AGORA2 Lactobacillus plantarum WCFS1: Nucleotide salvage pathway
Organism: Lactobacillus plantarum WCFS1
4 reactions and 6 genes.
Reactions are grouped by the subsystem they have in other AGORA2 strains.

1. Adenine Phosphoribosyltransferase (ADPT), EC 2.4.2.7, 2.4.2.8
   Adenine + 5-Phospho-alpha-D-ribose 1-diphosphate -> AMP + Diphosphate  (cytoplasm)
   Genes: 220668.9.peg.1090 or 220668.9.peg.1765
   Rhea 16612; KEGG R00190; MetaNetX MNXR95482

2. Guanine Phosphoribosyltransferase (GUAPRT), EC 2.4.2.22, 2.4.2.7, 2.4.2.8
   Guanine + 5-Phospho-alpha-D-ribose 1-diphosphate -> GMP + Diphosphate  (cytoplasm)
   Genes: 220668.9.peg.452
   Rhea 25427; KEGG R01229; MetaNetX MNXR100409

3. Hypoxanthine Phosphoribosyltransferase (Hypoxanthine) (HXPRT), EC 2.4.2.8
   Hypoxanthine + 5-Phospho-alpha-D-ribose 1-diphosphate -> IMP + Diphosphate  (cytoplasm)
   Genes: 220668.9.peg.452
   Rhea 17976; KEGG R01132; MetaNetX MNXR100752

4. uracil phosphoribosyltransferase (UPPRT), EC 2.4.2.9
   5-Phospho-alpha-D-ribose 1-diphosphate + uracil -> Diphosphate + UMP  (cytoplasm)
   Genes: 220668.9.peg.1503 or 220668.9.peg.2006 or 220668.9.peg.2264
   KEGG R00966; MetaNetX MNXR105142